One subsystem of MegaModel for ASV00081 from 2 GCFs (ModelSEED/ProjectNotebooks), a genome-scale metabolic model of an organism or community that the file does not name: 45 reactions.
The model file names no subsystems; reactions are grouped by the subsystem or pathway that their identifiers have in BiGG, VMH, KEGG or MetaCyc, so a group may be only a fragment of its pathway.

reaction | equation | compartment | EC | gene rule | PMID
acetate diffusion extracellular to periplasm | Acetate [extracellular space] ⇌ Acetate [periplasm] | several | - | - | -
2-Oxoglutarate diffusion extracellular to periplasm | 2-Oxoglutarate [extracellular space] ⇌ 2-Oxoglutarate [periplasm] | several | - | - | -
Arbutin diffusion extracellular to periplasm | Arbutin [extracellular space] ⇌ Arbutin [periplasm] | several | - | - | -
calcium(2+) diffusion extracellular to periplasm | calcium(2+) [extracellular space] ⇌ calcium(2+) [periplasm] | several | 3.6.3.8 | - | -
Cadmium diffusion extracellular to periplasm | Cadmium [extracellular space] ⇌ Cadmium [periplasm] | several | - | - | -
Citrate diffusion extracellular to periplasm | Citrate [extracellular space] ⇌ Citrate [periplasm] | several | - | - | -
Chloride diffusion extracellular to periplasm | Chloride [extracellular space] ⇌ Chloride [periplasm] | several | - | - | -
carbon dioxide diffusion extracellular to periplasm | Carbon dioxide [extracellular space] ⇌ Carbon dioxide [periplasm] | several | - | - | -
Co2+ diffusion extracellular to periplasm | Co2+ [extracellular space] ⇌ Co2+ [periplasm] | several | - | - | -
Cu2+ diffusion extracellular to periplasm | Cu2+ [extracellular space] ⇌ Cu2+ [periplasm] | several | - | - | -
Cytidine diffusion extracellular to periplasm | Cytidine [extracellular space] ⇌ Cytidine [periplasm] | several | - | - | -
Deoxyguanosine diffusion extracellular to periplasm | Deoxyguanosine [extracellular space] ⇌ Deoxyguanosine [periplasm] | several | - | - | -
Fe2+ diffusion extracellular to periplasm | Fe2+ [extracellular space] ⇌ Fe2+ [periplasm] | several | - | - | -
Fe3+ diffusion extracellular to periplasm | Fe3+ [extracellular space] ⇌ Fe3+ [periplasm] | several | - | - | -
Formate diffusion extracellular to periplasm | Formate [extracellular space] ⇌ Formate [periplasm] | several | - | - | -
D-Fructose diffusion extracellular to periplasm | D-Fructose [extracellular space] ⇌ D-Fructose [periplasm] | several | - | - | -
Fumarate diffusion extracellular to periplasm | Fumarate [extracellular space] ⇌ Fumarate [periplasm] | several | - | - | -
galactitol diffusion extracellular to periplasm | galactitol [extracellular space] ⇌ galactitol [periplasm] | several | - | - | -
D-Galacturonate diffusion extracellular to periplasm | D-Galacturonate [extracellular space] ⇌ D-Galacturonate [periplasm] | several | - | - | -
D-Glucosamine diffusion extracellular to periplasm | D-Glucosamine [extracellular space] ⇌ D-Glucosamine [periplasm] | several | - | - | -
D-glucuronate diffusion extracellular to periplasm | D-glucuronate [extracellular space] ⇌ D-glucuronate [periplasm] | several | - | - | -
Glycerol 3-phosphate diffusion extracellular to periplasm | Glycerol 3-phosphate [extracellular space] ⇌ Glycerol 3-phosphate [periplasm] | several | - | - | -
Glycerol diffusion extracellular to periplasm | Glycerol [extracellular space] ⇌ Glycerol [periplasm] | several | - | - | -
Guanosine diffusion extracellular to periplasm | Guanosine [extracellular space] ⇌ Guanosine [periplasm] | several | - | - | -
Oxidized glutathione diffusion extracellular to periplasm | Oxidized glutathione [extracellular space] ⇌ Oxidized glutathione [periplasm] | several | - | - | -
Water diffusion extracellular to periplasm | Water [extracellular space] ⇌ Water [periplasm] | several | - | - | -
Hg2+ diffusion extracellular to periplasm | Hg2+ [extracellular space] ⇌ Hg2+ [periplasm] | several | - | - | -
proton diffusion extracellular to periplasm | proton [extracellular space] ⇌ proton [periplasm] | several | - | - | -
Indole diffusion extracellular to periplasm | Indole [extracellular space] ⇌ Indole [periplasm] | several | - | - | -
potassium diffusion extracellular to periplasm | potassium [extracellular space] ⇌ potassium [periplasm] | several | - | - | -
D-Mannose diffusion extracellular to periplasm | D-Mannose [extracellular space] ⇌ D-Mannose [periplasm] | several | - | - | -
magnesium diffusion extracellular to periplasm | magnesium [extracellular space] ⇌ magnesium [periplasm] | several | - | - | -
D-Mannitol diffusion extracellular to periplasm | D-Mannitol [extracellular space] ⇌ D-Mannitol [periplasm] | several | - | - | -
Nicotinate diffusion extracellular to periplasm | Nicotinate [extracellular space] ⇌ Nicotinate [periplasm] | several | - | - | -
Ammonium diffusion extracellular to periplasm | Ammonium [extracellular space] ⇌ Ammonium [periplasm] | several | - | - | -
O2 diffusion extracellular to periplasm | O2 [extracellular space] ⇌ O2 [periplasm] | several | - | - | -
hydrogenphosphate diffusion extracellular to periplasm | hydrogenphosphate [extracellular space] ⇌ hydrogenphosphate [periplasm] | several | - | - | -
L-Rhamnose diffusion extracellular to periplasm | L-Rhamnose [extracellular space] ⇌ L-Rhamnose [periplasm] | several | - | - | -
Salicin diffusion extracellular to periplasm | Salicin [extracellular space] ⇌ Salicin [periplasm] | several | - | - | -
sulfate diffusion extracellular to periplasm | sulfate [extracellular space] ⇌ sulfate [periplasm] | several | - | - | -
Spermidine diffusion extracellular to periplasm | Spermidine [extracellular space] ⇌ Spermidine [periplasm] | several | - | - | -
Succinate diffusion extracellular to periplasm | Succinate [extracellular space] ⇌ Succinate [periplasm] | several | - | - | -
Sucrose diffusion extracellular to periplasm | Sucrose [extracellular space] ⇌ Sucrose [periplasm] | several | - | - | -
Thiamin diffusion extracellular to periplasm | Thiamin [extracellular space] ⇌ Thiamin [periplasm] | several | - | - | -
Trehalose diffusion extracellular to periplasm | Trehalose [extracellular space] ⇌ Trehalose [periplasm] | several | - | - | -

Subsystem: Transport, Outer Membrane Porin